59610.0 (lanl/friendlyNets): superpathway of chorismate metabolism
Organism: Desulforamulus reducens
4 reactions and 3 genes.
The model file names no subsystems; reactions are grouped by the subsystem or pathway that their identifiers have in BiGG, VMH, KEGG or MetaCyc, so a group may be only a fragment of its pathway.

- 1-4-Dihydroxy-2-naphthoate + Farnesylfarnesylgeraniol → 2-Demethylmenaquinol 8 + CO2 + PPi in the cytosol. 1,4-dihydroxy-2-naphthoate octaprenyltransferase (EC 2.5.1.74), encoded by ABO51285.1.
- S-Adenosyl-L-methionine + 2-Demethylmenaquinol 8 ⇌ S-Adenosyl-homocysteine + H+ + Menaquinol 8 in the cytosol. S-adenosylmethione:2-demthylmenaquinole methyltransferase (menaquinone 8) (EC 2.1.1.163), encoded by ABO50713.1.
- H2O + GTP → Formate + H+ + 7,8-Dihydroneopterin 3'-triphosphate in the cytosol. GTP 7,8-8,9-dihydrolase (EC 3.5.4.16), encoded by ABO50283.1.
- S-Adenosyl-L-methionine + 2-Octaprenyl-3-methyl-5-hydroxy-6-methoxy-1,4-benzoquinone → S-Adenosyl-homocysteine + H+ + Ubiquinol-8 in the cytosol. 5-demethylubiquinone-8 methyltransferase (EC 2.1.1.64), no gene assigned.